blankName (saracardoso/Metabolic_Models): Phosphatidylinositol phosphate metabolism
Organism: Homo sapiens
8 reactions and 9 genes.

reaction | equation | compartment | EC | gene rule | PMID
Phosphatidylinositol-3,4-Bisphosphate 4-Phosphatase | H2O + phosphatidylinositol-4,5-bisphosphate ⇌ 1-phosphatidyl-1D-myo-inositol-5-phosphate + Pi | nucleus | 3.1.3.66 | - | 11756679, 7556092, 7567999, 9295334, 9356448
Phosphatidylinositol-3,4,5-Trisphosphate 3-Phosphatase | 1-phosphatidyl-1D-myo-inositol-5-phosphate + H2O → PI pool + Pi | nucleus | 3.1.3.67 | - | 7556092, 9367831 Closed in the default model.
Phospholipase D | H2O + PI pool → H+ + inositol + phosphatidate-LD-PI pool | cytosol | 3.1.4.4 | PLD2 | 3135804 Closed in the default model.
Phospholipase D | H2O + PI pool → H+ + inositol + phosphatidate-LD-PI pool | endoplasmic reticulum | 3.1.4.4 | PLD1 | 3135804 Closed in the default model.
Phosphatidylinositol-3,4-Bisphosphate 4-Phosphatase | H2O + phosphatidylinositol-4,5-bisphosphate → Pi + 1-phosphatidyl-1D-myo-inositol-5-phosphate | mitochondria | 3.1.3.66 | OXSM | 11756679, 7556092, 7567999, 9295334, 9356448 Closed in the default model.
1-Phosphatidylinositol 4-Kinase | ATP + 1-phosphatidyl-1D-myo-inositol-5-phosphate → ADP + H+ + phosphatidylinositol-4,5-bisphosphate | mitochondria | 2.7.1.67 | PI4KB or PI4KA | 10358929, 11493657, 7961848, 9211928 Closed in the default model.
1-Phosphatidylinositol-4-Phosphate 5-Kinase | ATP + phosphatidylinositol-3,5-bisphosphate → ADP + H+ + phosphatidylinositol-3,4,5-trisphosphate | endoplasmic reticulum | 2.7.1.68 | PIP4K2A or PIP4K2C or PIP4K2B | 10231032, 10358929, 11493657, 9211928 Closed in the default model.
Phosphatidylinositol-3,4,5-Trisphosphate 3-Phosphatase | H2O + phosphatidylinositol-3,4,5-trisphosphate → phosphatidylinositol-3,5-bisphosphate + Pi | endoplasmic reticulum | 3.1.3.67 | TPTE2 | 7556092 Closed in the default model.

Genes: OXSM, PIP4K2A, PIP4K2C, PIP4K2B, PI4KB, PI4KA, TPTE2, PLD2, PLD1